SRR9220536.asm1 (Gibbons-Lab/2021_microbiome_course_data): Inorganic Ion Transport and Metabolism
Organism: an organism or community that the file does not name
105 reactions and 116 genes.
The model file names no subsystems; reactions are grouped by the subsystem or pathway that their identifiers have in BiGG, VMH, KEGG or MetaCyc, so a group may be only a fragment of its pathway.

- Arsenate + 2 Reduced glutathione + 2 H+ -> Arsenite + Oxidized glutathione + H2O in the cytosol. Arsenate reductase (EC 1.20.4.1), encoded by k141_169_13 or (k141_178_22 and k141_52_26).
- Calcium [cytosol] + H+ [periplasm] -> Calcium [periplasm] + H+ [cytosol]. Calcium (Ca+2) transport out via proton antiport (periplasm), encoded by k141_47_19.
- Calcium [cytosol] + Sodium [periplasm] <-> Calcium [periplasm] + Sodium [cytosol]. Calcium / sodium antiporter (1:1), encoded by k141_155_179.
- 2 Coprogen + Reduced FMN -> 2 Coprogen unloaded (no Fe(III)) + 2 Fe2+ + FMN C17H19N4O9P + 2 H+ in the cytosol. Coprogen(Fe(III)) reductase, no gene assigned.
- Coprogen unloaded (no Fe(III)) [cytosol] + H+ [periplasm] -> Coprogen unloaded (no Fe(III)) [periplasm] + H+ [cytosol]. Coprogen unloaded secretion, no gene assigned.
- Coprogen unloaded (no Fe(III)) [periplasm] + H+ [periplasm] -> Coprogen unloaded (no Fe(III)) [extracellular space] + H+ [cytosol]. Coprogen unloaded secretion (extracellular), no gene assigned.
- Fe2+ [cytosol] + H+ [periplasm] -> Fe2+ [periplasm] + H+ [cytosol]. Iron (Fe+2) transport out via proton antiport (periplasm), encoded by k141_172_81.
- ATP [cytosol] + Fe2+ [periplasm] + H2O [cytosol] -> ADP [cytosol] + Fe2+ [cytosol] + H+ [cytosol] + Phosphate [cytosol]. Iron (II) transport via ABC system (periplasm), encoded by k141_52_148 or (k141_47_88 and k141_47_89 and k141_47_90 and k141_47_91).
- Fe2+ [periplasm] + H+ [periplasm] -> Fe2+ [cytosol] + H+ [cytosol]. Iron (II) transport in via proton symport (periplasm), encoded by k141_169_98.
- Fe2+ [periplasm] -> Fe2+ [cytosol]. Iron (+2) transport in via permease (no H+), encoded by k141_155_35.
- 4 Fe2+ + 4 H+ + O2 -> 4 Iron (Fe3+) + 2 H2O in the periplasm. Ferroxidase (EC 1.16.3.1), encoded by k141_105_286 or k141_13_3.
- ATP [cytosol] + Iron (Fe3+) [periplasm] + H2O [cytosol] -> ADP [cytosol] + Iron (Fe3+) [cytosol] + H+ [cytosol] + Phosphate [cytosol]. Iron (III) transport via ABC system (periplasm to cytoplasm) (EC 3.6.3.30), encoded by k141_65_145 or (k141_105_157 and k141_169_78) or (k141_105_234 and k141_169_78) or (k141_34_131 and k141_65_145).
- 4 Cu+ + 4 H+ + O2 -> 4 Copper + 2 H2O in the periplasm. Cuprous Oxidase (Cu+1) (EC 1.16.3), encoded by k141_105_286.
- Copper [periplasm] -> Copper [cytosol]. Copper transport in via permease (no H+), encoded by k141_155_35.
- ATP [cytosol] + Copper [cytosol] + H2O [cytosol] -> ADP [cytosol] + Copper [periplasm] + H+ [cytosol] + Phosphate [cytosol]. Copper (Cu+2) ABC transporter (periplasm) (EC 3.6.3.4), encoded by k141_192_11 or k141_52_85.
- Hydrogen cyanide + Thiosulfate -> H+ + Sulfite + Thiocyanate in the periplasm. Cyanide sulfurtransferase (periplasmic) (EC 2.8.1.1), encoded by k141_34_58 or k141_65_146.
- 2-3-dihydroxybenzoylserine trimer-Fe-III [extracellular space] + H+ [periplasm] -> 2-3-dihydroxybenzoylserine trimer-Fe-III [periplasm] + H+ [cytosol]. 23dhbsz3  Fe III import, encoded by (k141_155_1 and k141_155_2 and k141_176_2 and k141_26_7) or (k141_155_1 and k141_155_2 and k141_26_7 and k141_70_88).
- ATP [cytosol] + 2-3-dihydroxybenzoylserine trimer-Fe-III [periplasm] + H2O [cytosol] -> ADP [cytosol] + 2-3-dihydroxybenzoylserine trimer-Fe-III [cytosol] + H+ [cytosol] + Phosphate [cytosol]. 23dhbsz3 Fe III transport via ABC system periplasm, encoded by k141_176_11 and k141_176_7 and k141_176_8 and k141_176_9.
- 2 2-3-dihydroxybenzoylserine trimer-Fe-III + Nicotinamide adenine dinucleotide phosphate - reduced -> 2 2-3-dihydroxybenzoylserine trimer + 2 Fe2+ + 3 H+ + Nicotinamide adenine dinucleotide phosphate in the cytosol. Fe(III)-(2,3-dihydroxybenzoylserine)3 reductase via NADPH, encoded by k141_155_59.
- 2-3-dihydroxybenzoylserine trimer + H2O -> 2-3-dihydroxybenzoylserine dimer + 2,3-dihydroxybenzoylserine + H+ in the cytosol. 23DHBS polymer hydrolase, encoded by k141_176_3.
- 2-3-dihydroxybenzoylserine dimer + H2O -> 2 2,3-dihydroxybenzoylserine + H+ in the cytosol. 23DHBS polymer hydrolase, encoded by k141_176_3.
- Flavin adenine dinucleotide reduced + 2 2-3-dihydroxybenzoylserine trimer-Fe-III -> 2 2-3-dihydroxybenzoylserine trimer + Flavin adenine dinucleotide oxidized + 2 Fe2+ + 4 H+ in the cytosol. Fe3dhbzs3 Fe III reduction and offloading, encoded by k141_176_3.
- 2 2-3-dihydroxybenzoylserine trimer-Fe-III + Reduced FMN -> 2 2-3-dihydroxybenzoylserine trimer + 2 Fe2+ + FMN C17H19N4O9P + 4 H+ in the cytosol. Fe3dhbzs3 Fe III reduction and offloading, encoded by k141_176_3.
- 2 2-3-dihydroxybenzoylserine trimer-Fe-III + Reduced riboflavin -> 2 2-3-dihydroxybenzoylserine trimer + 2 Fe2+ + 4 H+ + Riboflavin C17H20N4O6 in the cytosol. Fe3dhbzs3 Fe III reduction and offloading, encoded by k141_176_3.
- Reduced FMN + Isethionic acid + O2 -> FMN C17H19N4O9P + Glycolaldehyde + H2O + H+ + Sulfite in the cytosol. FMNH2-dependent monooxygenase (EC 1.14.14.5), encoded by k141_178_125.
- Reduced FMN + Methanesulfonate + O2 -> Formaldehyde + FMN C17H19N4O9P + H2O + H+ + Sulfite in the cytosol. FMNH2-dependent monooxygenase (methanesulfonate) (EC 1.14.14.34, 1.14.14.5), encoded by k141_178_125.
- Ethanesulfonate + Reduced FMN + O2 -> Acetaldehyde + FMN C17H19N4O9P + H2O + H+ + Sulfite in the cytosol. FMNH2-dependent monooxygenase (ethanesulfonate), encoded by k141_178_125.
- Butanesulfonate + Reduced FMN + O2 -> Butanal + FMN C17H19N4O9P + H2O + H+ + Sulfite in the cytosol. FMNH2-dependent monooxygenase (butanesulfonate) (EC 1.14.14.5), encoded by k141_178_125.
- Reduced FMN + O2 + Sulfoacetate -> FMN C17H19N4O9P + Glyoxylate + H2O + H+ + Sulfite in the cytosol. FMNH2-dependent monooxygenase (sulfoacetate), encoded by k141_178_125.
- 2 Fe(III)dicitrate + Nicotinamide adenine dinucleotide phosphate - reduced -> 4 Citrate + 2 Fe2+ + H+ + Nicotinamide adenine dinucleotide phosphate in the cytosol. Ferric-dicitrate reductase via nadph, encoded by k141_155_59.
- ATP [cytosol] + Fe(III)dicitrate [periplasm] + H2O [cytosol] -> ADP [cytosol] + 2 Citrate [cytosol] + Iron (Fe3+) [cytosol] + H+ [cytosol] + Phosphate [cytosol]. Iron transport from ferric-dicitrate via ABC system (periplasm), encoded by k141_105_314 or (k141_105_314 and k141_105_315 and k141_105_316) or (k141_52_18 and k141_60_14 and k141_60_15) or (k141_54_10 and k141_54_11 and k141_54_12 and k141_54_13).
- ATP [cytosol] + Ferric 2,3-dihydroxybenzoylserine [periplasm] + H2O [cytosol] -> ADP [cytosol] + Ferric 2,3-dihydroxybenzoylserine [cytosol] + H+ [cytosol] + Phosphate [cytosol]. Ferric 2,3-dihydroxybenzoylserine transport via ABC system (periplasm), encoded by k141_176_11 and k141_176_7 and k141_176_8 and k141_176_9.
- Ferric 2,3-dihydroxybenzoylserine -> 2,3-dihydroxybenzoylserine + Iron (Fe3+) in the cytosol. Release of Fe(III) from ferric 2,3-dihydroxybenzoylserine, no gene assigned.
- ATP [cytosol] + Fe(III)hydroxamate [periplasm] + H2O [cytosol] -> ADP [cytosol] + Fe(III)hydroxamate [cytosol] + H+ [cytosol] + Phosphate [cytosol]. Ferric-dicitrate transport via ABC system (periplasm), encoded by k141_105_314 and k141_105_315 and k141_105_316.
- Flavin adenine dinucleotide reduced + 2 Fe(III)hydroxamate -> Flavin adenine dinucleotide oxidized + 2 Fe2+ + 2 Fe(III)hydoxamate, unloaded + 2 H+ in the cytosol. Fe(III)hydroxamate reductase, no gene assigned.
- Fe(III)hydoxamate, unloaded [cytosol] + H+ [periplasm] -> Fe(III)hydoxamate, unloaded [periplasm] + H+ [cytosol]. Fe(III)hydroxamate unloaded secretion, no gene assigned.
- Fe(III)hydoxamate, unloaded [periplasm] + H+ [periplasm] -> Fe(III)hydoxamate, unloaded [extracellular space] + H+ [cytosol]. Fe(III)hydroxamate unloaded secretion (extracellular), no gene assigned.
- ATP [cytosol] + Fe-enterobactin [periplasm] + H2O [cytosol] -> ADP [cytosol] + Fe-enterobactin [cytosol] + H+ [cytosol] + Phosphate [cytosol]. Fe-enterobactin transport via ABC system (periplasm) (EC 3.6.3.34), encoded by k141_176_11 and k141_176_7 and k141_176_8 and k141_176_9.
- Fe-enterobactin + 3 H2O -> 3 2,3-dihydroxybenzoylserine + Iron (Fe3+) + 2 H+ in the cytosol. Enterochelin Esterase (Fe containing), encoded by k141_176_3.
- Fe-enterobactin + H2O + H+ -> 2-3-dihydroxybenzoylserine trimer-Fe-III in the cytosol. Enterochelin Esterase (Fe containing), encoded by k141_176_3.
- Flavin adenine dinucleotide reduced + 2 Fe-enterobactin -> 2 Enterochelin + Flavin adenine dinucleotide oxidized + 2 Fe2+ + 2 H+ in the cytosol. Fe-enterobactin reduction (Fe(III)-unloading), encoded by k141_176_3.
- Enterochelin + 3 H2O -> 3 2,3-dihydroxybenzoylserine + 2 H+ in the cytosol. Enterochelin Esterase (EC 3.1.1), encoded by k141_176_3.
- Enterochelin + H2O -> 2-3-dihydroxybenzoylserine trimer in the cytosol. Enterobactin hydrolase, encoded by k141_176_3.
- 2 Fe-enterobactin + Reduced FMN -> 2 Enterochelin + 2 Fe2+ + FMN C17H19N4O9P + 2 H+ in the cytosol. Fe-enterobactin reduction (Fe(III)-unloading), encoded by k141_176_3.
- 2 Fe-enterobactin + Reduced riboflavin -> 2 Enterochelin + 2 Fe2+ + 2 H+ + Riboflavin C17H20N4O6 in the cytosol. Fe-enterobactin reduction (Fe(III)-unloading), encoded by k141_176_3.
- 2 Fe-enterobactin + Nicotinamide adenine dinucleotide phosphate - reduced -> 2 Enterochelin + 2 Fe2+ + H+ + Nicotinamide adenine dinucleotide phosphate in the cytosol. Fe-enterobactin reduction via nadph, encoded by k141_155_59.
- Enterochelin [periplasm] + H+ [periplasm] -> Enterochelin [extracellular space] + H+ [cytosol]. Enterochelin transport (secretion periplasm), encoded by k141_155_28.
- ATP [cytosol] + Generic ferrioxamine-Fe-III [periplasm] + H2O [cytosol] -> ADP [cytosol] + Generic ferrioxamine-Fe-III [cytosol] + H+ [cytosol] + Phosphate [cytosol]. Ferroxamine transport via ABC system (periplasm), encoded by k141_105_314 or (k141_105_314 and k141_105_315 and k141_105_316) or (k141_52_18 and k141_60_14 and k141_60_15).
- Flavin adenine dinucleotide reduced + 2 Generic ferrioxamine-Fe-III -> Flavin adenine dinucleotide oxidized + 2 Fe2+ + 2 Ferroxamine minus Fe(3) + 2 H+ in the cytosol. Ferroxamine reductase, encoded by k141_105_129 or k141_177_7.
- Ferroxamine minus Fe(3) [cytosol] + H+ [periplasm] -> Ferroxamine minus Fe(3) [periplasm] + H+ [cytosol]. Ferroxamine (minus Fe3) secretion (to periplasm), no gene assigned.
- Ferroxamine minus Fe(3) [periplasm] + H+ [periplasm] -> Ferroxamine minus Fe(3) [extracellular space] + H+ [cytosol]. Ferroxamine (minus Fe3) secretion (to extracellular), no gene assigned.
- 2 Generic ferrioxamine-Fe-III + Reduced FMN -> 2 Fe2+ + 2 Ferroxamine minus Fe(3) + FMN C17H19N4O9P + 2 H+ in the cytosol. Ferroxamine reductase, encoded by k141_105_129 or k141_177_7.
- 2 Generic ferrioxamine-Fe-III + Reduced riboflavin -> 2 Fe2+ + 2 Ferroxamine minus Fe(3) + 2 H+ + Riboflavin C17H20N4O6 in the cytosol. Ferroxamine reductase, encoded by k141_105_129 or k141_177_7.
- ATP [cytosol] + H2O [cytosol] + Mercury charged 2 [cytosol] -> ADP [cytosol] + H+ [cytosol] + Mercury charged 2 [periplasm] + Phosphate [cytosol]. Mercury (Hg+2) ABC transporter (periplasm), encoded by k141_52_85.
- H+ [periplasm] + Mercury charged 2 [cytosol] -> H+ [cytosol] + Mercury charged 2 [periplasm]. Mercury (Hg+2) transport out via proton antiport (periplasm), encoded by k141_172_81.
- Magnesium [periplasm] -> Magnesium [cytosol]. Magnesium (+2) transport in via diffusion, encoded by k141_177_33 or k141_34_81.
- ATP [cytosol] + H2O [cytosol] + Magnesium [periplasm] -> ADP [cytosol] + H+ [cytosol] + Magnesium [cytosol] + Phosphate [cytosol]. Magnesium (Mg+2) ABC transporter (ubtake, periplasm) (EC 3.6.3.2), encoded by k141_38_31 or k141_52_12.
- ATP [cytosol] + H2O [cytosol] + Molybdate [periplasm] -> ADP [cytosol] + H+ [cytosol] + Molybdate [cytosol] + Phosphate [cytosol]. Molybdate transport via ABC system (periplasm) (EC 3.6.3.29), encoded by k141_41_42 or (k141_41_41 and k141_41_42) or (k141_169_76 and k141_169_77 and k141_169_78) or (k141_41_41 and k141_41_42 and k141_41_43) or (k141_169_75 and k141_169_76 and k141_169_77 and k141_169_78) or (k141_169_76 and k141_169_77 and k141_169_78 and k141_172_84).
- Nitrous oxide [periplasm] <-> Nitrous oxide [cytosol]. Nitrious oxide transport (diffusion), spontaneous (no gene).
- 3 H+ [periplasm] + 2 Sodium [cytosol] -> 3 H+ [cytosol] + 2 Sodium [periplasm]. Sodium proton antiporter (H:NA is 1.5) (periplasm), encoded by k141_47_59.
- 2 H+ [periplasm] + Sodium [cytosol] -> 2 H+ [cytosol] + Sodium [periplasm]. Sodium proton antiporter (H:NA is 2) (periplasm), encoded by k141_105_183.
- H+ [periplasm] + Sodium [cytosol] -> H+ [cytosol] + Sodium [periplasm]. Sodium transport out via proton antiport (cytoplasm to periplasm), encoded by k141_192_16 or k141_208_43 or k141_47_19 or k141_47_52 or k141_52_201.
- Ammonium [periplasm] <-> Ammonium [cytosol]. Ammonia reversible transport (periplasm), encoded by k141_192_42 (can also be spontaneous).
- Nitric oxide [periplasm] <-> Nitric oxide [cytosol]. NO transport (diffusion), spontaneous (no gene).
- O2 [periplasm] <-> O2 [cytosol]. O2 transport via diffusion (periplasm), spontaneous (no gene).
- H+ [periplasm] + Phosphate [periplasm] -> H+ [cytosol] + Phosphate [cytosol]. Phosphate reversible transport via symport (periplasm), encoded by k141_163_60 or k141_52_39.
- Phosphate [cytosol] -> Phosphate [periplasm]. Phosphate export via facillated diffusion (periplasm), encoded by k141_115_9.
- ATP [cytosol] + H2O [cytosol] + Phosphate [periplasm] -> ADP [cytosol] + H+ [cytosol] + 2 Phosphate [cytosol]. Phosphate transport via ABC system (uptake, periplasm) (EC 3.6.3.27), encoded by (k141_111_56 and k141_111_57 and k141_111_58) or (k141_111_56 and k141_111_57 and k141_111_58 and k141_111_59).
- ATP [cytosol] + H2O [cytosol] + Salmochelin-S4-Fe-III [periplasm] -> ADP [cytosol] + H+ [cytosol] + Phosphate [cytosol] + Salmochelin-S4-Fe-III [cytosol]. Salmochelin S4 Fe III transport via ABC system periplasm, encoded by k141_176_11 and k141_176_7 and k141_176_8 and k141_176_9.
- Reduced FMN + 2 Salmochelin-S4-Fe-III -> 2 Fe2+ + FMN C17H19N4O9P + 4 H+ + 2 Salmochelin-S4 in the cytosol. Salmochelin S4 Fe III reduction Fe III unloading, no gene assigned.
- H+ [periplasm] + Salmochelin-S4 [periplasm] -> H+ [cytosol] + Salmochelin-S4 [extracellular space]. Salmochelin S4 transport secretion periplasm, no gene assigned.
- Selenite [extracellular space] <-> Selenite [cytosol]. Selenite transport via diffusion, cytosol, no gene assigned.
- ATP [cytosol] + H2O [cytosol] + Selenate [periplasm] -> ADP [cytosol] + H+ [cytosol] + Phosphate [cytosol] + Selenate [cytosol]. Selenatenate transport via ABC system (periplasm), encoded by (k141_169_76 and k141_169_78 and k141_172_84) or (k141_178_124 and k141_178_126 and k141_178_127) or (k141_192_124 and k141_192_125 and k141_192_126) or (k141_169_75 and k141_169_76 and k141_169_77 and k141_169_78) or (k141_169_76 and k141_169_77 and k141_169_78 and k141_172_84).
- Menaquinol 8 + Selenate -> H2O + Menaquinone 8 + Selenite in the cytosol. Selenate reductase, encoded by k141_137_104 or (k141_24_22 and k141_24_23) or (k141_24_22 and k141_24_23 and k141_24_24 and k141_24_25).
- 2 H+ [periplasm] + Selenate [periplasm] -> 2 H+ [cytosol] + Selenate [cytosol]. Selenate transport via proton symport (periplasm), encoded by k141_169_75 and k141_169_76 and k141_169_77 and k141_169_78.
- ATP [cytosol] + H2O [cytosol] + Selenite [periplasm] -> ADP [cytosol] + H+ [cytosol] + Phosphate [cytosol] + Selenite [cytosol]. Selenite ABC transporter (periplasm), encoded by (k141_169_75 and k141_169_76 and k141_169_77 and k141_169_78) or (k141_169_76 and k141_169_77 and k141_169_78 and k141_172_84).
- H+ [periplasm] + Selenite [periplasm] -> H+ [cytosol] + Selenite [cytosol]. Selenite transport via proton symport (periplasm), encoded by k141_169_75 and k141_169_76 and k141_169_77 and k141_169_78.
- H+ [periplasm] + Sulfate [periplasm] -> H+ [cytosol] + Sulfate [cytosol]. Sulfate transport in via proton symport (periplasm to cytoplasm), encoded by k141_169_86 or k141_47_31.
- ATP [cytosol] + H2O [cytosol] + Sulfate [periplasm] -> ADP [cytosol] + H+ [cytosol] + Phosphate [cytosol] + Sulfate [cytosol]. Sulfate transport via ABC system (periplasm) (EC 3.6.3.25), encoded by (k141_169_76 and k141_169_77 and k141_169_78) or (k141_41_41 and k141_41_42 and k141_41_43) or (k141_169_75 and k141_169_76 and k141_169_77 and k141_169_78) or (k141_169_76 and k141_169_77 and k141_169_78 and k141_172_84).
- ATP [cytosol] + H2O [cytosol] + Thiosulfate [periplasm] -> ADP [cytosol] + H+ [cytosol] + Phosphate [cytosol] + Thiosulfate [cytosol]. Thiosulfate transport via ABC system (periplasm) (EC 3.6.3.25), encoded by (k141_169_76 and k141_169_77 and k141_169_78) or (k141_169_75 and k141_169_76 and k141_169_77 and k141_169_78) or (k141_169_76 and k141_169_77 and k141_169_78 and k141_172_84).
- ATP [cytosol] + Cadmium [cytosol] + H2O [cytosol] -> ADP [cytosol] + Cadmium [periplasm] + H+ [cytosol] + Phosphate [cytosol]. Cadmium (Cd+2) ABC transporter (periplasm) (EC 3.6.3.3, 3.6.3.46), encoded by k141_52_85.
- Cadmium [periplasm] -> Cadmium [cytosol]. Cadmium (+2) transport in via permease (no H+), encoded by k141_155_35.
- Cadmium [cytosol] + H+ [periplasm] -> Cadmium [periplasm] + H+ [cytosol]. Cadmium (Cd+2) transport out via proton antiport (periplasm), encoded by k141_172_81 or k141_41_54.
- 2 Chloride [cytosol] + H+ [periplasm] -> 2 Chloride [periplasm] + H+ [cytosol]. Chloride transport out via proton antiport (2:1) (periplasm), encoded by k141_105_318 or k141_24_20.
- Chloride [periplasm] -> Chloride [cytosol]. Chloride ion transport in via diffusion (periplasm), encoded by k141_24_20.
- ATP [cytosol] + Co2+ [cytosol] + H2O [cytosol] -> ADP [cytosol] + Co2+ [periplasm] + H+ [cytosol] + Phosphate [cytosol]. Cobalt (Co+2) ABC transporter (periplasm), encoded by k141_52_85 or (k141_137_51 and k141_65_71).
- Co2+ [periplasm] -> Co2+ [cytosol]. Cobalt transport in via permease (no H+), encoded by k141_155_35 or k141_177_33 or k141_34_81.
- Co2+ [cytosol] + H+ [periplasm] -> Co2+ [periplasm] + H+ [cytosol]. Cobalt (Co+2) transport out via proton antiport (periplasm), encoded by k141_172_81 or k141_41_54.
- ATP [cytosol] + Co2+ [periplasm] + H2O [cytosol] -> ADP [cytosol] + Co2+ [cytosol] + H+ [cytosol] + Phosphate [cytosol]. Cobalt II transport via ABC system periplasm I, encoded by k141_137_51 or k141_70_133 or (k141_137_51 and k141_65_71).
- ATP [cytosol] + H2O [cytosol] + Potassium [periplasm] -> ADP [cytosol] + H+ [cytosol] + Potassium [cytosol] + Phosphate [cytosol]. Potassium ABC transporter (periplasm) (EC 3.6.3.10, 3.6.3.12), encoded by (k141_176_100 and k141_176_101 and k141_176_99) or (k141_176_100 and k141_176_101 and k141_176_98 and k141_176_99).
- H+ [periplasm] + Potassium [cytosol] -> H+ [cytosol] + Potassium [periplasm]. Potassium transport out via proton antiport (periplasm), encoded by k141_105_214 or k141_169_198 or k141_192_16 or k141_208_43 or k141_47_19 or k141_47_52 or k141_52_201.
- H+ [periplasm] + Potassium [periplasm] -> H+ [cytosol] + Potassium [cytosol]. Potassium transport in via proton symport (periplasm), encoded by k141_111_82 or k141_13_37 or k141_26_9 or (k141_13_37 and k141_177_2) or (k141_13_37 and k141_34_41) or (k141_13_37 and k141_177_2 and k141_34_41).
- H+ [periplasm] + Manganese [cytosol] -> H+ [cytosol] + Manganese [periplasm]. Manganese (Mn+2) transport out via proton antiport (periplasm), encoded by k141_172_81 or k141_41_54.
- Manganese [periplasm] -> Manganese [cytosol]. Manganese transport in via permease (no H+), encoded by k141_155_35.
- ATP [cytosol] + H2O [cytosol] + Manganese [periplasm] -> ADP [cytosol] + H+ [cytosol] + Manganese [cytosol] + Phosphate [cytosol]. Manganese Mn2 transport via ABC system periplasm (EC 3.6.3.35), encoded by k141_65_248 or (k141_65_248 and k141_65_249) or (k141_47_88 and k141_47_89 and k141_47_90) or (k141_47_88 and k141_47_89 and k141_47_90 and k141_47_91).
- ATP [cytosol] + H2O [cytosol] + Nickel [cytosol] -> ADP [cytosol] + H+ [cytosol] + Nickel [periplasm] + Phosphate [cytosol]. Nickle (Ni+2) ABC transporter (periplasm) (EC 3.6.3.24), encoded by k141_52_55 or k141_52_56 or k141_52_85.
- Nickel [periplasm] -> Nickel [cytosol]. Nickel (+2) transport in via permease (no H+), encoded by k141_177_33 or k141_34_81.
- H+ [periplasm] + Nickel [cytosol] -> H+ [cytosol] + Nickel [periplasm]. Nickle (Ni+2) transport out via proton antiport (periplasm), encoded by k141_172_81 or k141_41_54.
- ATP [cytosol] + H2O [cytosol] + Nickel [periplasm] -> ADP [cytosol] + H+ [cytosol] + Nickel [cytosol] + Phosphate [cytosol]. Nickel transport via ABC system (uptake, periplasm) (EC 3.6.3.24), encoded by k141_38_31 or k141_52_59 or (k141_137_51 and k141_65_71) or (k141_52_55 and k141_52_56 and k141_52_57 and k141_52_58 and k141_52_59).
- H+ [periplasm] + Nitrite [periplasm] -> H+ [cytosol] + Nitrite [cytosol]. Nitrite transport in via proton symport, reversible (periplasm), encoded by k141_169_129 or k141_33_28 or k141_47_11 or k141_52_184.
- Nitrite [cytosol] + Nitrate [periplasm] -> Nitrite [periplasm] + Nitrate [cytosol]. Nitrate transport in via nitrite antiport (periplasm), encoded by k141_33_28 or k141_47_11.
- ATP [cytosol] + H2O [cytosol] + Zinc [cytosol] -> ADP [cytosol] + H+ [cytosol] + Phosphate [cytosol] + Zinc [periplasm]. Zinc (Zn+2) ABC transporter, efflux (periplasm) (EC 3.6.3.5), encoded by k141_52_85.
- Zinc [periplasm] -> Zinc [cytosol]. Zinc transport in via permease (no H+), encoded by k141_155_35.
- H+ [periplasm] + Zinc [cytosol] -> H+ [cytosol] + Zinc [periplasm]. Zinc (Zn+2) transport out via proton antiport (periplasm), encoded by k141_172_81 or k141_41_54.
- ATP [cytosol] + H2O [cytosol] + Zinc [periplasm] -> ADP [cytosol] + H+ [cytosol] + Phosphate [cytosol] + Zinc [cytosol]. Zinc (Zn+2) transport via ABC system (periplasm) (EC 3.6.3.5), encoded by k141_65_248 or (k141_65_247 and k141_65_249) or (k141_65_248 and k141_65_249) or (k141_65_247 and k141_65_248 and k141_65_249).